m9-EX_glc_e:2.48-EX_glcn_e:2.48-EX_fru_e:0.44Context_Model (extrevaro/e-merlin): Starch and sucrose metabolism
Organism: Pseudomonas putida KT2440
8 reactions and 6 genes.
The model file names no subsystems; reactions are grouped by the subsystem or pathway that their identifiers have in BiGG, VMH, KEGG or MetaCyc, so a group may be only a fragment of its pathway.

1. Glycogen synthase  ADPGlc   4 units
   4 ADPglucose C16H23N5O15P2 → 4 ADP C10H12N5O10P2 + Glycogen 4 units linear glucan + 4 H+  (cytosol)
   Genes: PP_4050

2. 1 4 alpha glucan branching enzyme  glyg4n   bglyg4n
   Glycogen 4 units linear glucan → Branching glycogen 4 units  (cytosol)
   Genes: PP_4058

3. Glycogen phosphorylase  4 units
   Branching glycogen 4 units + 4 Phosphate → 4 D-Glucose 1-phosphate  (cytosol)
   Genes: PP_5041

4. Glycogen debranching enzyme  bglyg4n   glyg4n
   Branching glycogen 4 units → Glycogen 4 units linear glucan  (cytosol)
   Genes: PP_4055

5. Glycogen phosphorylase  4 units
   Glycogen 4 units linear glucan + 4 Phosphate → 4 D-Glucose 1-phosphate  (cytosol)
   Genes: PP_5041

6. Isoamylase
   Branching glycogen 4 units + H2O → Maltotetraose  (cytosol)
   Genes: PP_4055

7. RXN-12960
   ATP C10H12N5O13P3 + Maltose C12H22O11 → ADP C10H12N5O10P2 + H+ + Alpha-maltose 1-phosphate  (cytosol)
   Genes: PP_4059

8. Maltosyltransferase  4 units specific
   2 Alpha-maltose 1-phosphate → Glycogen 4 units linear glucan + 2 Phosphate  (cytosol)
   Genes: PP_4060